Naphthalene degradation in Staphylococcus aureus A9719
Subsystem of AGORA2 Staphylococcus aureus A9719, a genome-scale metabolic model of Staphylococcus aureus A9719, version 2.01. It holds 3 reactions and 1 gene.

1. salicylate,NADH:oxygen oxidoreductase (HSNOOX), EC 1.14.13.1
   4-Hydroxymethylsalicylate + 2 proton + Nicotinamide adenine dinucleotide - reduced + O2 → 4-Hydroxymethylcatechol + Carbon dioxide + Water + Nicotinamide adenine dinucleotide  (cytosol)
   Genes: SAMG_RS19375
   MetaNetX MNXR74932

2. salicylate,NADH:oxygen oxidoreductase (MCREAOOX), EC 1.14.13.1
   2 proton + m-Cresotic acid + Nicotinamide adenine dinucleotide - reduced + O2 → 4-Methylcatechol + Carbon dioxide + Water + Nicotinamide adenine dinucleotide  (cytosol)
   Genes: SAMG_RS19375
   MetaNetX MNXR60327

3. salicylate,NADH:oxygen oxidoreductase (SNOOX), EC 1.14.13.1
   3-Methylsalicylate + 2 proton + Nicotinamide adenine dinucleotide - reduced + O2 → 3-Methylcatechol + Carbon dioxide + Water + Nicotinamide adenine dinucleotide  (cytosol)
   Genes: SAMG_RS19375
   MetaNetX MNXR60320